Phenylalanine, tyrosine and tryptophan biosynthesis - Brachybacterium sp. P6-10-X1
KEGG pathway brx00400
Organism: Brachybacterium sp. P6-10-X1 (Prokaryotes > Bacteria > Actinomycetota > Brachybacterium)
Derived from the reference map by orthology, which does not show that the pathway is active here.
Only part of this genome's gene assignments is listed here.
Class: Metabolism > Amino acid metabolism

[Reactions]
- Shikimate => Shikimate 3-phosphate. ATP + Shikimate <=> ADP + Shikimate 3-phosphate (R02412, EC 2.7.1.71). Catalysed by shikimate kinase: BH708_02045.
- Chorismate => Anthranilate. Chorismate + Ammonia <=> Anthranilate + Pyruvate + H2O (R00985, EC 4.1.3.27). Catalysed by anthranilate synthase component I: BH708_01890.
- Chorismate => Anthranilate. Chorismate + L-Glutamine <=> Anthranilate + Pyruvate + L-Glutamate (R00986, EC 4.1.3.27). Catalysed by anthranilate synthase component I: BH708_01890.
- N-(5-Phospho-D-ribosyl)anthranilate <=> 1-(2-Carboxyphenylamino)-1-deoxy-D-ribulose 5-phosphate (R03509, EC 5.3.1.24). Catalysed by phosphoribosyl isomerase A: BH708_07175.
- 1-(2-Carboxyphenylamino)-1-deoxy-D-ribulose 5-phosphate <=> Indoleglycerol phosphate. 1-(2-Carboxyphenylamino)-1-deoxy-D-ribulose 5-phosphate <=> Indoleglycerol phosphate + CO2 + H2O (R03508, EC 4.1.1.48). Catalysed by indole-3-glycerol phosphate synthase: BH708_01910.
- Indoleglycerol phosphate <=> L-Tryptophan. L-Serine + Indoleglycerol phosphate <=> L-Tryptophan + D-Glyceraldehyde 3-phosphate + H2O (R02722, EC 4.2.1.20). Catalysed by tryptophan synthase alpha chain: BH708_01920.
- Phenylpyruvate <=> L-Phenylalanine. L-Phenylalanine + 2-Oxoglutarate <=> Phenylpyruvate + L-Glutamate (R00694, EC 2.6.1.1, 2.6.1.9). Catalysed by aspartate aminotransferase: BH708_08530; histidinol-phosphate aminotransferase: BH708_07195, BH708_09350.
- 3-(4-Hydroxyphenyl)pyruvate <=> L-Tyrosine. L-Tyrosine + 2-Oxoglutarate <=> 3-(4-Hydroxyphenyl)pyruvate + L-Glutamate (R00734, EC 2.6.1.1, 2.6.1.9). Catalysed by aspartate aminotransferase: BH708_08530; histidinol-phosphate aminotransferase: BH708_07195, BH708_09350.
- Indoleglycerol phosphate <=> Indole. Indoleglycerol phosphate <=> Indole + D-Glyceraldehyde 3-phosphate (R02340, EC 4.2.1.20). Catalysed by tryptophan synthase alpha chain: BH708_01920.
- Indole => L-Tryptophan. L-Serine + Indole <=> L-Tryptophan + H2O (R00674, EC 4.2.1.20). Catalysed by tryptophan synthase alpha chain: BH708_01920.
